A_shahii (behzadk/ParaGEM): Pyrimidine metabolism
Organism: an organism or community that the file does not name
3 reactions and 3 genes.
The model file names no subsystems; reactions are grouped by the subsystem or pathway that their identifiers have in BiGG, VMH, KEGG or MetaCyc, so a group may be only a fragment of its pathway.

- DCMP + H+ + H2O <-> DUMP + Ammonium in the cytosol. DCMP deaminase (EC 3.5.4.12), encoded by CBK64412_1.
- Cytidine + ITP -> CMP + H+ + IDP in the cytosol. ITP:cytidine 5'-phosphotransferase (EC 2.7.1.48), encoded by CBK63121_1.
- ITP + Uridine -> H+ + IDP + UMP in the cytosol. Uridine kinase (ITP:Uridine) (EC 2.7.1.48), encoded by CBK63121_1 or CBK64515_1.